Cardiolipin Biosynthesis CL(20:4(5Z,8Z,11Z,14Z)/20:4(5Z,8Z,11Z,14Z)/22:5(4Z,7Z,10Z,13Z,16Z)/22:5(7Z,10Z,13Z,16Z,19Z)) (SMP0029715, PW030592)

Organism: Homo sapiens
Category: Metabolite Pathway / Metabolic

Summary
Cardiolipin (CL) is an important component of the inner mitochondrial membrane where it constitutes about 20% of the total lipid composition. It is essential for the optimal function of numerous enzymes that are involved in mitochondrial energy metabolism. (Wikipedia) Cardiolipin biosynthesis occurs mainly in the mitochondria, but there also exists an alternative synthesis route for CDP-diacylglycerol that takes place in the endoplasmic reticulum. This second route may supplement this pathway. All membrane-localized enzymes are coloured dark green in the image. First, dihydroxyacetone phosphate (or glycerone phosphate) from glycolysis is used by the cytosolic enzyme glycerol-3-phosphate dehydrogenase [NAD(+)] to synthesize sn-glycerol 3-phosphate. Second, the mitochondrial outer membrane enzyme glycerol-3-phosphate acyltransferase esterifies an acyl-group to the sn-1 position of sn-glycerol 3-phosphate to form 1-acyl-sn-glycerol 3-phosphate (lysophosphatidic acid or LPA). Third, the enzyme 1-acyl-sn-glycerol-3-phosphate acyltransferase converts LPA into phosphatidic acid (PA or 1,2-diacyl-sn-glycerol 3-phosphate) by esterifying an acyl-group to the sn-2 position of the glycerol backbone. PA is then transferred to the inner mitochondrial membrane to continue cardiolipin synthesis. Fourth, magnesium-dependent phosphatidate cytidylyltransferase catalyzes the conversion of PA into CDP-diacylglycerol. Fifth, CDP-diacylglycerol--glycerol-3-phosphate 3-phosphatidyltransferase synthesizes phosphatidylglycerophosphate (PGP). Sixth, phosphatidylglycerophosphatase and protein-tyrosine phosphatase dephosphorylates PGP to form phosphatidylglycerol (PG). Last, cardiolipin synthase catalyzes the synthesis of cardiolipin by transferring a phosphatidyl group from a second CDP-diacylglycerol to PG. It requires a divalent metal cation cofactor.

Reactions and transport
1. NADH + Dihydroxyacetone phosphate + Hydrogen Ion => NAD + Glycerol 3-phosphate; catalysed by Glycerol-3-phosphate dehydrogenase [NAD(+)], cytoplasmic (GPD1)
2. Arachidonyl-CoA + Glycerol 3-phosphate => Coenzyme A + LPA(20:4(5Z,8Z,11Z,14Z)/0:0); catalysed by Glycerol-3-phosphate acyltransferase 1, mitochondrial (GPAM)
3. LPA(20:4(5Z,8Z,11Z,14Z)/0:0) + Arachidonyl-CoA => Coenzyme A + PA(20:4(5Z,8Z,11Z,14Z)/20:4(5Z,8Z,11Z,14Z)); catalysed by 1-acyl-sn-glycerol-3-phosphate acyltransferase epsilon (AGPAT5)
4. Cytidine triphosphate + PA(20:4(5Z,8Z,11Z,14Z)/20:4(5Z,8Z,11Z,14Z)) => Pyrophosphate + CDP-DG(20:4(5Z,8Z,11Z,14Z)/20:4(5Z,8Z,11Z,14Z)); catalysed by Phosphatidate cytidylyltransferase 2 (CDS2); EC 2.7.7.41
5. CDP-DG(20:4(5Z,8Z,11Z,14Z)/20:4(5Z,8Z,11Z,14Z)) + Glycerol 3-phosphate => Cytidine monophosphate + PGP(20:4(5Z,8Z,11Z,14Z)/20:4(5Z,8Z,11Z,14Z)); catalysed by CDP-diacylglycerol--glycerol-3-phosphate 3-phosphatidyltransferase, mitochondrial (PGS1); EC 2.7.8.5
6. Water + PGP(20:4(5Z,8Z,11Z,14Z)/20:4(5Z,8Z,11Z,14Z)) => Phosphate + PG(20:4(5Z,8Z,11Z,14Z)/20:4(5Z,8Z,11Z,14Z)); catalysed by Phosphatidylglycerophosphatase and protein-tyrosine phosphatase 1 (PTPMT1)
7. CDP-DG(22:5(4Z,7Z,10Z,13Z,16Z)/22:5(7Z,10Z,13Z,16Z,19Z)) + PG(20:4(5Z,8Z,11Z,14Z)/20:4(5Z,8Z,11Z,14Z)) => Cytidine monophosphate + CL(20:4(5Z,8Z,11Z,14Z)/20:4(5Z,8Z,11Z,14Z)/22:5(4Z,7Z,10Z,13Z,16Z)/22:5(7Z,10Z,13Z,16Z,19Z)); catalysed by Cardiolipin synthase (CRLS1)

Linked pathways
Glycolysis via Dihydroxyacetone phosphate

Proteins
Phosphatidate cytidylyltransferase 2 (CDS2, O95674); Cardiolipin synthase (CRLS1, Q9UJA2); CDP-diacylglycerol--glycerol-3-phosphate 3-phosphatidyltransferase, mitochondrial (PGS1, Q32NB8); Glycerol-3-phosphate acyltransferase 1, mitochondrial (GPAM, Q9HCL2); Glycerol-3-phosphate dehydrogenase [NAD(+)], cytoplasmic (GPD1, P21695); Phosphatidylglycerophosphatase and protein-tyrosine phosphatase 1 (PTPMT1, Q8WUK0); 1-acyl-sn-glycerol-3-phosphate acyltransferase epsilon (AGPAT5, Q9NUQ2)

Metabolites
Arachidonyl-CoA; CDP-DG(20:4(5Z,8Z,11Z,14Z)/20:4(5Z,8Z,11Z,14Z)); CDP-DG(22:5(4Z,7Z,10Z,13Z,16Z)/22:5(7Z,10Z,13Z,16Z,19Z)); CL(20:4(5Z,8Z,11Z,14Z)/20:4(5Z,8Z,11Z,14Z)/22:5(4Z,7Z,10Z,13Z,16Z)/22:5(7Z,10Z,13Z,16Z,19Z)); Coenzyme A; Cytidine monophosphate; Cytidine triphosphate; Dihydroxyacetone phosphate; Glycerol 3-phosphate; Hydrogen Ion; LPA(20:4(5Z,8Z,11Z,14Z)/0:0); NAD; NADH; PA(20:4(5Z,8Z,11Z,14Z)/20:4(5Z,8Z,11Z,14Z)); PG(20:4(5Z,8Z,11Z,14Z)/20:4(5Z,8Z,11Z,14Z)); PGP(20:4(5Z,8Z,11Z,14Z)/20:4(5Z,8Z,11Z,14Z)); Phosphate; Pyrophosphate; Water

References
PMID 16678169, PMID 21173190, PMID 22409430, PMID 18238778, PMID 16460752, PMID 24549054, PMID 7772607, PMID 14702039, PMID 17974005